Sulfur metabolism in Shigella flexneri K 304
Subsystem of AGORA2 Shigella flexneri K 304, a genome-scale metabolic model of Shigella flexneri K 304, version 2.01. It holds 7 reactions and 9 genes.

- ATP + GTP + Water + sulfate → 5-adenylyl sulfate(2-) + GDP + hydrogenphosphate + Diphosphate in the cytosol. Sulfate adenyltransferase (EC 2.7.7.4), encoded by SFK304_RS17145 and SFK304_RS17150.
- 2-Oxoglutarate + O2 + Taurine → Aminoacetaldehyde + Carbon dioxide + proton + Sulfite + Succinate in the cytosol. Taurine dioxygenase (EC 1.14.11.17), encoded by SFK304_RS01800.
- 5 proton + 3 Nicotinamide adenine dinucleotide phosphate - reduced + Sulfite → 3 Water + Hydrogen sulfide + 3 Nicotinamide adenine dinucleotide phosphate in the cytosol. sulfite reductase (NADPH2) (EC 1.8.1.2), encoded by 766149.3.3514_14.peg or 766149.3.3515_15.peg.
- hydrogen cyanide + thiosulfate(2-) ⇌ proton + Sulfite + thiocyanate in the cytosol. Thiosulfate Sulfurtransferase (EC 2.8.1.1), encoded by SFK304_RS24460.
- Reduced FMN + O2 + Taurine → Aminoacetaldehyde + FMN + Water + proton + Sulfite in the cytosol. FMN-dependent monooxygenase taurine, encoded by SFK304_RS06110.
- Water + Phosphoadenosine phosphosulfate + Reduced thioredoxin → AMP + 2 proton + hydrogenphosphate + Sulfite + Oxidized thioredoxin in the cytosol. AMP,sulfite:thioredoxin-disulfide oxidoreductase(adenosine-5-phosphosulfate-forming) (EC 1.8.4.10), encoded by unknown gene and SFK304_RS17170.
- proton + Nicotinamide adenine dinucleotide phosphate - reduced + Oxidized thioredoxin ⇌ Nicotinamide adenine dinucleotide phosphate + Reduced thioredoxin in the cytosol. Thioredoxin reductase (EC 1.8.1.9), encoded by SFK304_RS05170.

Genes: SFK304_RS17170, SFK304_RS17145, SFK304_RS17150, 766149.3.3514_14.peg, 766149.3.3515_15.peg, SFK304_RS01800, SFK304_RS06110, SFK304_RS24460, SFK304_RS05170